SRR22360819_bin.4 (ParkinsonLab/Chicken_microbiome): iso-bile acids biosynthesis I
Organism: an organism or community that the file does not name
4 reactions and 2 genes.

1. 3beta-hydroxysteroid dehydrogenase, EC 1.1.1.391
   H+ + NADH + (5beta,7alpha,12alpha)-7,12-dihydroxy-3-oxocholan-24-oate ⇌ NAD + (3beta,5beta,7alpha,12alpha)-3,7,12-trihydroxycholan-24-oate  (cytosol)
   Genes: k141_174470_8438_7659 or k141_82305_12319_11540

2. 3beta-hydroxycholanate 3-dehydrogenase (NAD+) forming isoLCA, EC 1.1.1.391
   NAD + Isolithocholate ⇌ H+ + NADH + 3-Oxo-5beta-cholanate  (cytosol)
   Genes: k141_174470_8438_7659 or k141_82305_12319_11540

3. 3beta-hydroxycholanate 3-dehydrogenase (NAD+) forming isoDCA, EC 1.1.1.391
   NAD + 3beta,12alpha-dihydroxy-5beta-cholan-24-oate ⇌ H+ + NADH + (5beta,12alpha)-12-hydroxy-3-oxocholan-24-oate  (cytosol)
   Genes: k141_174470_8438_7659 or k141_82305_12319_11540

4. 3-beta hydroxysteroid dehydrogenase, NAD+ dependent, EC 1.1.1.391
   H+ [cytosol] + NADH [cytosol] + (5beta,7alpha,12alpha)-7,12-dihydroxy-3-oxocholan-24-oate [extracellular space] ⇌ NAD [cytosol] + (3beta,5beta,7alpha,12alpha)-3,7,12-trihydroxycholan-24-oate [extracellular space]
   Genes: k141_174470_8438_7659 or k141_82305_12319_11540